Lactobacillus pentosus KCA1 (Tjmoutinho/Lactobacillus): Geraniol degradation
Organism: Lactiplantibacillus pentosus KCA1
4 reactions and 2 genes.
The model file names no subsystems; reactions are grouped by the subsystem or pathway that their identifiers have in BiGG, VMH, KEGG or MetaCyc, so a group may be only a fragment of its pathway.

1. rxn07875, EC 1.2.1.-, 1.2.1.86
   H2O + NAD + Geranial ⇌ NADH + 2 H+ + Geranic acid  (cytosol)
   Genes: 1136177_._4_._peg_._2047

2. 3-hydroxy-3-(4-methylpent-3-en-1-yl)glutaryl-CoA acetate-lyase (7-methyl-3-oxooct-6-enoyl-CoA-forming), EC 4.1.3.26, 4.1.3.4
   3-Hydroxy-3-(4-methylpent-3-en-1-yl)glutaryl-CoA ⇌ Acetate + 7-Methyl-3-oxo-6-octenoyl-CoA  (cytosol)
   Genes: 1136177_._4_._peg_._3045

3. rxn07876, EC 1.2.1.-
   H2O + NAD + (R)-(+)-Citronellal ⇌ NADH + 2 H+ + Citronellate  (cytosol)
   Genes: 1136177_._4_._peg_._2047

4. rxn07885, EC 1.2.1.-
   H2O + NAD + (S)-(-)-Citronellal ⇌ NADH + 2 H+ + Citronellate  (cytosol)
   Genes: 1136177_._4_._peg_._2047

Genes: 1136177_._4_._peg_._2047, 1136177_._4_._peg_._3045